Quorum sensing - Methanobacterium sp. ERen5
KEGG pathway meer02024
Organism: Methanobacterium sp. ERen5 (Prokaryotes > Archaea > Methanobacteriota > Methanobacterium)
Derived from the reference map by orthology, which does not show that the pathway is active here.
Class: Cellular Processes > Cellular community - prokaryotes

Quorum sensing (QS) is a regulatory system that allows bacteria to share information about cell density and adjust gene expression accordingly. All QS bacteria produce and release chemical signal molecules called autoinducers (AIs) that increase in concentration as a function of cell density. The most commonly studied AIs belong to one of the following three categories: acylated homoserine lactones, also referred to as AI-1, used by Gram-negative bacteria; peptide signals, used by Gram-positive bacteria; and AI-2, used by both Gram-negative and Gram-positive bacteria. QS can be divided into at least 4 steps: production of AIs by the bacterial cell; release of AIs, either actively or passively, into the surrounding environment; recognition of AIs by specific receptors; and leading to changes in gene regulation once they exceed a threshold concentration. The processes controlled by QS include virulence, competence, conjugation, antibiotic production, motility, sporulation, and biofilm formation.

[Genes]
- trpE (NKF70_09850): (GenBank) anthranilate synthase component I [K01657; EC 4.1.3.27]
- NKF70_09855: aminodeoxychorismate/anthranilate synthase component II [K01658; EC 4.1.3.27]
- NKF70_12005: pyridoxal-dependent decarboxylase [K01580; EC 4.1.1.15]
- NKF70_13395: glutamate decarboxylase [K01580; EC 4.1.1.15]
- NKF70_03320: MBL fold metallo-hydrolase [K13075; EC 3.1.1.81]
- NKF70_11040: serine protease [K01318; EC 3.4.21.19]
- ftsY (NKF70_04040): (GenBank) signal recognition particle-docking protein FtsY [K03110]
- NKF70_06080: signal recognition particle protein Srp54 [K03106; EC 3.6.5.4]
